Cysteine Metabolism in Limosilactobacillus reuteri
Subsystem of Lreu_3c6 (Lactobacillus_reuteri_MM41A_GEM), a genome-scale metabolic model of Limosilactobacillus reuteri. It holds 4 reactions and 8 genes.
The model file names no subsystems; reactions are grouped by the subsystem or pathway that their identifiers have in BiGG, VMH, KEGG or MetaCyc, so a group may be only a fragment of its pathway.

1. L-cysteine sulfinic acid desulfurase, EC 4.1.1.12, 4.4.1.1
   3-Sulfino-L-alanine + 2 H+ -> L-Alanine + Sulfur dioxide  (cytosol)
   Genes: b2810_missing or LRLP16767_RS09790

2. sulfite reductase (Flavodoxin), EC 1.8.1.2
   5 H+ + 3 NADPH + Sulfite -> 3 H2O + Hydrogen sulfide + 3 NADP+  (cytosol)
   Genes: LRLP16767_RS02595

3. Cysteine synthase, EC 2.5.1.47, 2.5.1.65
   O-Acetyl-L-serine + Hydrogen sulfide -> Acetate + L-Cysteine + H+  (cytosol)
   Genes: ((LRLP16767_RS06945 or LLMG_RS08910_missing) or (b2421_missing or LRLP16767_RS06945)) or LRLP16767_RS11215

4. Cysteine Desulfhydrase, EC 4.4.1.1, 4.4.1.28, 4.4.1.8
   L-Cysteine + H2O -> Hydrogen sulfide + Ammonium + Pyruvate  (cytosol)
   Genes: LRLP16767_RS08485